One subsystem of AGORA2 Staphylococcus aureus M0529, a genome-scale metabolic model of Staphylococcus aureus M0529, version 2.01: 14 reactions and 13 genes.

reaction | equation | compartment | EC | gene rule | PMID
3,4-Dihydroxy-2-butanone-4-phosphate synthase | D-ribulose 5-phosphate(2-) → 3,4-dihydroxy-2-butanone 4-phosphate + Formate + H+ | cytosol | 4.1.99.12 | 1158462.3.2492_6.peg | -
riboflavin synthase | 4-(1-D-Ribitylamino)-5-aminouracil + 3,4-dihydroxy-2-butanone 4-phosphate → 6,7-Dimethyl-8-(1-D-ribityl)lumazine + 2 H2O + phosphate | cytosol | 2.5.1.9 | 1158462.3.2491_8.peg | -
riboflavin synthase | 2 6,7-Dimethyl-8-(1-D-ribityl)lumazine → 4-(1-D-Ribitylamino)-5-aminouracil + Riboflavin | cytosol | 2.5.1.9 | 1158462.3.2493_10.peg | -
Riboflavin Kinase | ATP + Riboflavin → ADP + FMN + H+ | cytosol | 2.7.1.26 | 1158462.3.1937_17_19.peg | -
FMN Adenylyltransferase | ATP + FMN + H+ → FAD + Diphosphate | cytosol | 2.7.7.2 | 1158462.3.1937_17_19.peg | -
FMN reductase | FMN + H+ + NADH → Reduced FMN + NAD+ | cytosol | 1.5.1.29 | U5E_RS09270 | -
diaminohydroxyphosphoribosylaminopryrimidine deaminase (25drapp) | 2,5-Diamino-6-(ribosylamino)-4-(3H)-pyrimidinone 5-phosphate + H2O + H+ → 5-Amino-6-(5-phosphoribosylamino)uracil + Ammonium | cytosol | 3.5.4.26 | 1158462.3.2494_2_5.peg | -
5-amino-6-(5-phosphoribosylamino)uracil reductase | 5-Amino-6-(5-phosphoribosylamino)uracil + H+ + NADPH → 5-Amino-6-(5-phosphoribitylamino)uracil + NADP+ | cytosol | 1.1.1.193 | 1158462.3.2494_2_5.peg | -
pyrimidine phosphatase | 5-Amino-6-(5-phosphoribitylamino)uracil + H2O → 4-(1-D-Ribitylamino)-5-aminouracil + phosphate | cytosol | 3.1.3.- | 1158462.3.1623.peg | -
Ferroxidase | 4 Fe2+ + 4 H+ + O2 → 4 Fe3+ + 2 H2O | cytosol | 1.16.3.1 | U5E_RS04870 | -
GTP cyclohydrolase II | GTP + 3 H2O → 2,5-Diamino-6-hydroxy-4-(5-phosphoribosylamino)-pyrimidine + Formate + 2 H+ + Diphosphate | cytosol | 3.5.4.25 | 1158462.3.2492_6.peg | -
diaminohydroxyphosphoribosylaminopyrimidine deaminase | 2,5-Diamino-6-hydroxy-4-(5-phosphoribosylamino)-pyrimidine + H2O + H+ → 5-Amino-6-(5-phosphoribosylamino)uracil + Ammonium | cytosol | 3.5.4.26 | U5E_RS16540 and U5E_RS16540 | -
GTP diphosphokinase | ATP + GTP → AMP + Guanosine 3-diphosphate 5-triphosphate + H+ | cytosol | 2.7.6.5 | U5E_RS15895 or (U5E_RS06665 or U5E_RS12410) | -
5-Nucleotidase (dTMP) | H2O + NMN → phosphate + N-Ribosylnicotinamide | cytosol | 3.1.3.35, 3.1.3.5, 3.1.3.89 | U5E_RS07800 | -

Genes: 1158462.3.2494_2_5.peg, 1158462.3.2492_6.peg, U5E_RS16540, U5E_RS04870, 1158462.3.1937_17_19.peg, U5E_RS09270, U5E_RS15895, U5E_RS06665, U5E_RS12410, U5E_RS07800, 1158462.3.1623.peg, 1158462.3.2491_8.peg, 1158462.3.2493_10.peg

Subsystem: Vitamin B2 metabolism